Gut microbiome atlas model msp_1198: Cysteine and methionine metabolism
Organism: [Clostridium] sp. CAG:575 (metagenomic species pangenome msp_1198)
24 reactions.
The model file names no subsystems; reactions are grouped by the subsystem or pathway that their identifiers have in BiGG, VMH, KEGG or MetaCyc, so a group may be only a fragment of its pathway.

reaction | equation | compartment | EC | gene rule | PMID
rxn00143: S-Adenosyl-L-homocysteine homocysteinylribohydrolase | H2O + S-Adenosyl-homocysteine ⇌ Adenine + S-Ribosylhomocysteine | cytosol | 3.2.2.9 | - | -
rxn01021: Methylthioadenosine methylthioribohydrolase | H2O + 5-Methylthioadenosine ⇌ Adenine + 5-Methylthio-D-ribose | cytosol | 3.2.2.16, 3.2.2.9 | - | -
rxn01022: 5'-Methylthioadenosine:orthophosphate | Phosphate + H+ + 5-Methylthioadenosine ⇌ Adenine + methylthioribose-1-phosphate | cytosol | 2.4.2.28 | - | -
rxn03057: 5-Methylthio-5-deoxy-D-ribose-1-phosphate ketol-isomerase | methylthioribose-1-phosphate ⇌ methylthioribulose-1-phosphate | cytosol | 5.3.1.23 | - | -
rxn05104: S-Methyl-5-thio-D-ribulose-1-phosphate hydro-lyase | methylthioribulose-1-phosphate → H2O + 2,3-diketo5-methylthio-1-phosphopentane | cytosol | 4.2.1.109 | - | -
rxn05105: 2,3-diketo-5-methylthiopentyl-1-phosphate enolase | 2,3-diketo5-methylthio-1-phosphopentane ⇌ H+ + 2-Hydroxy-3-keto-5-methylthiopentenyl-1-phosphate | cytosol | 3.1.3.77 | - | -
rxn05106: 2-hydroxy-3-keto-5-methylthiopentenyl-1-phosphate phophatase | H2O + 2-Hydroxy-3-keto-5-methylthiopentenyl-1-phosphate → Phosphate + H+ + 1,2-dihydroxy-3-keto-5-methylthiopentene | cytosol | 3.1.3.77 | - | -
rxn05092: 1,2-dihydroxy-5-(methylthio)pent-1-en-3-one:oxygen oxidoreductase | O2 + 1,2-dihydroxy-3-keto-5-methylthiopentene → Formate + H+ + 4-methylthio 2-oxobutyrate | cytosol | 1.13.11.54 | - | -
rxn05108: 2-keto-4-methylthiobutyrate transamination | L-Glutamate + 4-methylthio 2-oxobutyrate ⇌ 2-Oxoglutarate + L-Methionine | cytosol | 2.6.1.5, 2.6.1.57 | - | -
rxn00126: ATP:L-methione S-adenosyltransferase | H2O + ATP + L-Methionine ⇌ Phosphate + PPi + S-Adenosyl-L-methionine | cytosol | 2.5.1.6 | - | -
rxn00127: S-Adenosyl-L-methionine carboxy-lyase | S-Adenosyl-L-methionine + H+ → CO2 + S-Adenosylmethioninamine | cytosol | 4.1.1.50 | - | -
rxn01406: S-Adenosylmethioninamine:putrescine 3-aminopropyltransferase | Putrescine + S-Adenosylmethioninamine → H+ + 5-Methylthioadenosine + Spermidine | cytosol | 2.5.1.16 | - | -
rxn00423: serine O-acetyltransferase | Acetyl-CoA + L-Serine → CoA + O-Acetyl-L-serine | cytosol | 2.3.1.30 | - | -
rxn00649: O3-Acetyl-L-serine acetate-lyase (adding hydrogen sulfide) | H2S + O-Acetyl-L-serine → Acetate + H+ + L-Cysteine | cytosol | 2.5.1.47, 2.5.1.65, 4.2.99.8 | - | -
rxn02302: O-Acetyl-L-homoserine succinate-lyase (adding cysteine) | L-Cysteine + O-Acetyl-L-homoserine ⇌ Acetate + Cystathionine | cytosol | 2.5.1.49, 4.2.99.9 | - | -
rxn00566: L-Cysteine L-homocysteine-lyase (deaminating) | H2O + L-Cysteine → NH3 + Pyruvate + H2S | cytosol | 4.1.99.1, 4.4.1.1, 4.4.1.8 | - | -
rxn01735: L-Cystine Lysteine-lyase (deaminating) | H2O + L-Cystine ⇌ NH3 + Pyruvate + Thiocysteine | cytosol | 4.4.1.1, 4.4.1.8 | - | -
rxn05957: O-Succinyl-L-homoserine succinate-lyase (adding cysteine) | H2S + O-Succinyl-L-homoserine → Succinate + H+ + Homocysteine | cytosol | 2.5.1.48, 4.2.99.9, 2.5.1.- | - | -
rxn00645: L-Cysteine:oxygen oxidoreductase | O2 + L-Cysteine → H+ + 3-Sulfinoalanine | cytosol | 1.13.11.20 | - | -
rxn01303: Acetyl-CoA:L-homoserine O-acetyltransferase | Acetyl-CoA + L-Homoserine → CoA + O-Acetyl-L-homoserine | cytosol | 2.3.1.31 | - | -
rxn01304: Succinyl-CoA:L-homoserine O-succinyltransferase | Succinyl-CoA + L-Homoserine → CoA + O-Succinyl-L-homoserine | cytosol | 2.3.1.46 | - | -
rxn00740: O-Succinyl-L-homoserine succinate-lyase (adding cysteine) | H2O + O-Succinyl-L-homoserine → NH3 + Succinate + H+ + 2-Oxobutyrate | cytosol | 2.5.1.48, 4.2.99.9 | - | -
rxn02228: 3-Mercaptolactate:NAD+ oxidoreductase | NADH + H+ + Mercaptopyruvate → NAD + 3-Mercaptolactate | cytosol | 1.1.1.27 | - | -
rxn07450: L-cysteate bisulfite-lyase (deaminating) | H2O + L-Cysteate → NH3 + Pyruvate + Sulfite | cytosol | 4.4.1.25 | - | -